Cardiolipin Biosynthesis CL(i-12:0/i-15:0/i-21:0/i-13:0) (SMP0052308, PW053216)

Organism: Homo sapiens
Category: Disease

Description
Cardiolipin (CL) is an important component of the inner mitochondrial membrane where it constitutes about 20% of the total lipid composition. It is essential for the optimal function of numerous enzymes that are involved in mitochondrial energy metabolism. (Wikipedia) Cardiolipin biosynthesis occurs mainly in the mitochondria, but there also exists an alternative synthesis route for CDP-diacylglycerol that takes place in the endoplasmic reticulum. This second route may supplement this pathway. All membrane-localized enzymes are coloured dark green in the image. First, dihydroxyacetone phosphate (or glycerone phosphate) from glycolysis is used by the cytosolic enzyme glycerol-3-phosphate dehydrogenase [NAD(+)] to synthesize sn-glycerol 3-phosphate. Second, the mitochondrial outer membrane enzyme glycerol-3-phosphate acyltransferase esterifies an acyl-group to the sn-1 position of sn-glycerol 3-phosphate to form 1-acyl-sn-glycerol 3-phosphate (lysophosphatidic acid or LPA). Third, the enzyme 1-acyl-sn-glycerol-3-phosphate acyltransferase converts LPA into phosphatidic acid (PA or 1,2-diacyl-sn-glycerol 3-phosphate) by esterifying an acyl-group to the sn-2 position of the glycerol backbone. PA is then transferred to the inner mitochondrial membrane to continue cardiolipin synthesis. Fourth, magnesium-dependent phosphatidate cytidylyltransferase catalyzes the conversion of PA into CDP-diacylglycerol. Fifth, CDP-diacylglycerol--glycerol-3-phosphate 3-phosphatidyltransferase synthesizes phosphatidylglycerophosphate (PGP). Sixth, phosphatidylglycerophosphatase and protein-tyrosine phosphatase dephosphorylates PGP to form phosphatidylglycerol (PG). Last, cardiolipin synthase catalyzes the synthesis of cardiolipin by transferring a phosphatidyl group from a second CDP-diacylglycerol to PG. It requires a divalent metal cation cofactor. Newly synthesized cardiolipins undergo remodeling, a process carried out by the enzyme tafazzin. A mutated tafazzin gene disrupts this post-synthetic remodeling and causes Barth syndrome (BTHS), an X-linked human disease (PMID: 16973164). BTHS patients seem to lack acyl specificity and consequently, many potential cardiolipin species can exist (PMID: 16226238).

Proteins
Phosphatidate cytidylyltransferase 2 (CDS2, O95674); Cardiolipin synthase (CRLS1, Q9UJA2); CDP-diacylglycerol--glycerol-3-phosphate 3-phosphatidyltransferase, mitochondrial (PGS1, Q32NB8); Glycerol-3-phosphate acyltransferase 1, mitochondrial (GPAM, Q9HCL2); Glycerol-3-phosphate dehydrogenase [NAD(+)], cytoplasmic (GPD1, P21695); Phosphatidylglycerophosphatase and protein-tyrosine phosphatase 1 (PTPMT1, Q8WUK0); 1-acyl-sn-glycerol-3-phosphate acyltransferase epsilon (AGPAT5, Q9NUQ2)

Metabolites
CDP-DG(i-12:0/i-15:0); CDP-DG(i-21:0/i-13:0); CL(i-12:0/i-15:0/i-21:0/i-13:0); Coenzyme A; Cytidine monophosphate; Cytidine triphosphate; Dihydroxyacetone phosphate; Glycerol 3-phosphate; Hydrogen Ion; Isododecanoyl-CoA; Isopentadecanoyl-CoA; LPA(i-12:0/0:0); NAD; NADH; PA(i-12:0/i-15:0); PG(i-12:0/i-15:0); PGP(i-12:0/i-15:0); Phosphate; Pyrophosphate; Water

Steps
1. NADH + Dihydroxyacetone phosphate + Hydrogen Ion => NAD + Glycerol 3-phosphate; catalysed by Glycerol-3-phosphate dehydrogenase [NAD(+)], cytoplasmic (GPD1)
2. Isododecanoyl-CoA + Glycerol 3-phosphate => Coenzyme A + LPA(i-12:0/0:0); catalysed by Glycerol-3-phosphate acyltransferase 1, mitochondrial (GPAM)
3. LPA(i-12:0/0:0) + Isopentadecanoyl-CoA => Coenzyme A + PA(i-12:0/i-15:0); catalysed by 1-acyl-sn-glycerol-3-phosphate acyltransferase epsilon (AGPAT5)
4. Cytidine triphosphate + PA(i-12:0/i-15:0) => Pyrophosphate + CDP-DG(i-12:0/i-15:0); catalysed by Phosphatidate cytidylyltransferase 2 (CDS2); EC 2.7.7.41
5. Glycerol 3-phosphate + CDP-DG(i-12:0/i-15:0) => PGP(i-12:0/i-15:0) + Cytidine monophosphate; catalysed by CDP-diacylglycerol--glycerol-3-phosphate 3-phosphatidyltransferase, mitochondrial (PGS1); EC 2.7.8.5
6. PGP(i-12:0/i-15:0) + Water => PG(i-12:0/i-15:0) + Phosphate; catalysed by Phosphatidylglycerophosphatase and protein-tyrosine phosphatase 1 (PTPMT1)
7. CDP-DG(i-21:0/i-13:0) + PG(i-12:0/i-15:0) => Cytidine monophosphate + CL(i-12:0/i-15:0/i-21:0/i-13:0); catalysed by Cardiolipin synthase (CRLS1)

Linked pathways
Glycolysis via Dihydroxyacetone phosphate

References
PMID 16678169, PMID 21173190, PMID 22409430, PMID 18238778, PMID 16460752, PMID 24549054, PMID 7772607, PMID 14702039, PMID 17974005